Sulfur cycle - Cystobacter fuscus
KEGG pathway cfus01320
Organism: Cystobacter fuscus (Prokaryotes > Bacteria > Myxococcota > Cystobacter)
Derived from the reference map by orthology, which does not show that the pathway is active here.
Class: Pathway map

Sulfur is one of the six most common chemical elements CHNOPS that constitute living organisms. This map shows a biogeochemical cycle of sulfur compounds and how different microorganisms are responsible for chemical transformations under different environments including atmospheric, hydrospheric and lithospheric environments. Details of chemical reactions and responsible enzymes are shown in map00920 for Sulfur metabolism. Here chemical transformations are represented by KEGG modules, including sulfur reduction from elemental sulfur to hydrogen sulfide by sulfur-reducing bacteria and archaea, sulfide oxidation from hydrogen sulfide to elemental sulfur by sulfur-oxidizing phototrophs, sulfur oxidataion from thiosulfate to sulfate by sulfur-oxidizing chemotrophs, dissimilatory sulfate reduction by sulfate-reducing bacteria and archaea, and assimilatory sulfate reduction by both prokaryotes and eukaryotes excluding animals.

## Assimilatory sulfate reduction, sulfate => H2S (module M00176, complete in this genome)
Step 1: Sulfate => Adenylyl sulfate. ATP + Sulfate <=> Diphosphate + Adenylyl sulfate (R00529, EC 2.7.7.4). Catalysed by sulfate adenylyltransferase subunit 1: CYFUS_006199; sulfate adenylyltransferase subunit 2: CYFUS_006200.
Step 2: Adenylyl sulfate => 3'-Phosphoadenylyl sulfate. ATP + Adenylyl sulfate <=> ADP + 3'-Phosphoadenylyl sulfate (R00509, EC 2.7.1.25). Catalysed by adenylylsulfate kinase: CYFUS_003919, CYFUS_006095.
Step 3: 3'-Phosphoadenylyl sulfate => Sulfite. Thioredoxin + 3'-Phosphoadenylyl sulfate <=> Thioredoxin disulfide + Sulfite + Adenosine 3',5'-bisphosphate (R02021, EC 1.8.4.8). Catalysed by phosphoadenosine phosphosulfate reductase: CYFUS_006203.
Step 4: Sulfite => Hydrogen sulfide. Hydrogen sulfide + 3 NADP+ + 3 H2O <=> Sulfite + 3 NADPH + 3 H+ (R00858, EC 1.8.1.2). Catalysed by sulfite reductase (NADPH) flavoprotein alpha-component: CYFUS_006198; sulfite reductase (NADPH) hemoprotein beta-component: CYFUS_006197.

## Further reactions
- Hydrogen sulfide => L-Cysteine. O-Acetyl-L-serine + Hydrogen sulfide <=> L-Cysteine + Acetate (R00897, EC 2.5.1.47). Catalysed by cysteine synthase: CYFUS_000404, CYFUS_007387.

## Modules complete in this genome
- Cysteine biosynthesis, serine => cysteine (M00021)
- Assimilatory sulfate reduction, sulfate => H2S (M00176)
